Ubiquinone and other terpenoid-quinone biosynthesis in Bifidobacterium breve MCC 1454
Subsystem of AGORA2 Bifidobacterium breve MCC 1454, a genome-scale metabolic model of Bifidobacterium breve MCC 1454, version 2.01. It holds 18 reactions.

- chorismate => 4-hydroxybenzoate + Pyruvate in the cytosol. Chorismate pyruvate lyase (EC 4.1.3.40), no gene assigned.
- 4-hydroxybenzoate + all-trans-Octaprenyl diphosphate => 3-Octaprenyl-4-hydroxybenzoate + Diphosphate in the cytosol. Hydroxybenzoate octaprenyltransferase (EC 2.5.1.39), no gene assigned.
- 3-Octaprenyl-4-hydroxybenzoate + proton => 2-Octaprenylphenol + Carbon dioxide in the cytosol. Octaprenyl-hydroxybenzoate decarboxylase (EC 4.1.1.-), no gene assigned.
- 2-Octaprenylphenol + 2 ATP + 3 Water + Nicotinamide adenine dinucleotide => 2-Octaprenyl-6-hydroxyphenol + 2 ADP + 3 proton + Nicotinamide adenine dinucleotide - reduced + 2 hydrogenphosphate in the cytosol. 2-Octaprenylphenol hydroxylase (anaerobic), no gene assigned.
- 2-Octaprenyl-6-hydroxyphenol + S-Adenosyl-L-methionine => 2-Octaprenyl-6-methoxyphenol + S-Adenosyl-L-homocysteine + proton in the cytosol. 2-octaprenyl-6-hydroxyphenol methylase (EC 2.1.1.222, 2.1.1.64), no gene assigned.
- 2-Octaprenyl-6-methoxyphenol + 2 ATP + 3 Water + Nicotinamide adenine dinucleotide => 2-Octaprenyl-6-methoxy-1,4-benzoquinol + 2 ADP + 3 proton + Nicotinamide adenine dinucleotide - reduced + 2 hydrogenphosphate in the cytosol. 2-octaprenyl-6-methoxyphenol hydroxylase (anaerobic) (EC 1.14.13.-), no gene assigned.
- 2-Octaprenyl-6-methoxy-1,4-benzoquinol + S-Adenosyl-L-methionine => 2-Octaprenyl-3-methyl-6-methoxy- 1,4-benzoquinol + S-Adenosyl-L-homocysteine + proton in the cytosol. 2-Octaprenyl-6-methoxy-benzoquinol methylase (EC 2.1.1.201), no gene assigned.
- 2-Octaprenyl-3-methyl-6-methoxy- 1,4-benzoquinol + 2 ATP + 3 Water + Nicotinamide adenine dinucleotide => 2-Octaprenyl-3-methyl-5-hydroxy-6-methoxy-1,4-benzoquinol + 2 ADP + 3 proton + Nicotinamide adenine dinucleotide - reduced + 2 hydrogenphosphate in the cytosol. 2-Octaprenyl-3-methyl-6-methoxy-1,4-benzoquinol hydroxylase (anaerobic) (EC 1.14.13.-), no gene assigned.
- 2-Octaprenyl-3-methyl-5-hydroxy-6-methoxy-1,4-benzoquinol + S-Adenosyl-L-methionine => S-Adenosyl-L-homocysteine + proton + Ubiquinol-8 in the cytosol. 3-Dimethylubiquinonol 3-methyltransferase (EC 2.1.1.64), no gene assigned.
- S-Adenosyl-L-homocysteine + proton + Menaquinone 7 => 2-Demethylmenaquinone 7 + S-Adenosyl-L-methionine in the cytosol. S-adenosylmethione:2-demthylmenaquinone methyltransferase (menaquinone 7), reversed (EC 2.1.1.163), no gene assigned.
- 2-Demethylmenaquinone 7 + Carbon dioxide + Nicotinamide adenine dinucleotide - reduced + Diphosphate => 1,4-Dihydroxy-2-naphthoate + all-trans-Heptaprenyl diphosphate + Nicotinamide adenine dinucleotide in the cytosol. 1,4-dihydroxy-2-naphthoate polyprenyltransferase (EC 2.5.1.74), no gene assigned.
- 1,4-Dihydroxy-2-naphthoate + proton + all-trans-Octaprenyl diphosphate => 2-Demethylmenaquinol 8 + Carbon dioxide + Diphosphate in the cytosol. 1,4-dihydroxy-2-naphthoate octaprenyltransferase (EC 2.5.1.74), no gene assigned.
- 2-Demethylmenaquinol 8 + S-Adenosyl-L-methionine => S-Adenosyl-L-homocysteine + proton + Menaquinol 8 in the cytosol. S-adenosylmethione:2-demthylmenaquinole methyltransferase (menaquinone 8) (EC 2.1.1.163), no gene assigned.
- 2-Oxoglutarate + proton + Isochorismate <=> 2-Succinyl-6-hydroxy-2,4-cyclohexadiene-1-carboxylate + Carbon dioxide + Pyruvate in the cytosol. 2 succinyl 6 hydroxy 2 4 cyclohexadiene 1 carboxylate synthase (EC 4.2.99.20, 2.2.1.9), no gene assigned.
- 2-Succinyl-6-hydroxy-2,4-cyclohexadiene-1-carboxylate => Water + o-Succinylbenzoate in the cytosol. O-succinylbenzoate-CoA synthase (EC 4.2.1.-), no gene assigned.
- ATP + Coenzyme A + o-Succinylbenzoate => AMP + Diphosphate + O-Succinylbenzoyl-CoA in the cytosol. o-succinylbenzoate-CoA ligase (EC 6.2.1.26), no gene assigned.
- O-Succinylbenzoyl-CoA => Coenzyme A + 1,4-Dihydroxy-2-naphthoate in the cytosol. naphthoate synthase (EC 4.1.3.36), no gene assigned.
- chorismate <=> Isochorismate in the cytosol. isochorismate synthase (EC 5.4.99.6), no gene assigned.